EMBL GEMs Cohnella laeviribosi DSM 21336: NAD Metabolism
Organism: Cohnella laeviribosi DSM 21336
4 reactions and 5 genes.
The model file names no subsystems; reactions are grouped by the subsystem or pathway that their identifiers have in BiGG, VMH, KEGG or MetaCyc, so a group may be only a fragment of its pathway.

1. Nicotinate-mononucleotide adenylyltransferase, EC 6.3.5.1
   ATP + Deamino-NAD+ + L-Glutamine + H2O -> AMP + L-Glutamate + H+ + Nicotinamide adenine dinucleotide + Diphosphate  (cytosol)
   Genes: WP_019005652.1 or WP_019005808.1

2. Purine nucleoside phosphorylase, EC 2.4.2.1
   Phosphate + N Ribosylnicotinamide C11H15N2O5 <-> H+ + Nicotinamide + Alpha-D-Ribose 1-phosphate  (cytosol)
   Genes: WP_019006504.1

3. Nicotinate D-ribonucleotide synthase (ATP), EC 2.7.1.173
   ATP + Nicotinate D-ribonucleoside -> ADP + H+ + Nicotinate D-ribonucleotide  (cytosol)
   Genes: WP_019006332.1 or WP_019007799.1

4. 5'-nucleotidase, EC 3.1.3.5
   H2O + Nicotinate D-ribonucleotide -> Phosphate + Nicotinate D-ribonucleoside  (cytosol)
   Genes: WP_019006332.1

Genes: WP_019005652.1, WP_019005808.1, WP_019006332.1, WP_019007799.1, WP_019006504.1